# Alanine, aspartate and glutamate metabolism - Haemophilus influenzae Hi375
KEGG pathway hih00250
Organism: Haemophilus influenzae Hi375 (Prokaryotes > Bacteria > other Gammaproteobacteria > Haemophilus)
Derived from the reference map by orthology, which does not show that the pathway is active here.
Class: Metabolism > Amino acid metabolism

Reactions:
  L-Glutamate <=> Ammonia + 2-Oxoglutarate. L-Glutamate + NADP+ + H2O <=> 2-Oxoglutarate + Ammonia + NADPH + H+ (R00248, EC 1.4.1.4). Catalysed by glutamate dehydrogenase (NADP+): NF38_04480.
  L-Glutamate => L-Glutamine. ATP + L-Glutamate + Ammonia <=> ADP + Orthophosphate + L-Glutamine (R00253, EC 6.3.1.2). Catalysed by glutamine synthetase: glnA (NF38_00610).
  L-Glutamine => D-Glucosamine 6-phosphate. L-Glutamine + D-Fructose 6-phosphate <=> L-Glutamate + D-Glucosamine 6-phosphate (R00768, EC 2.6.1.16). Catalysed by glutamine---fructose-6-phosphate transaminase (isomerizing): NF38_02925.
  L-Glutamine => 5-Phosphoribosylamine. 5-Phosphoribosylamine + Diphosphate + L-Glutamate <=> L-Glutamine + 5-Phospho-alpha-D-ribose 1-diphosphate + H2O (R01072, EC 2.4.2.14). Catalysed by amidophosphoribosyltransferase: NF38_08110.
  L-Alanine <=> Pyruvate. L-Alanine + 2-Oxoglutarate <=> Pyruvate + L-Glutamate (R00258, EC 2.6.1.2). Catalysed by alanine-synthesizing transaminase: NF38_03950.
  L-Aspartate <=> Oxaloacetate. L-Aspartate + 2-Oxoglutarate <=> Oxaloacetate + L-Glutamate (R00355, EC 2.6.1.1). Catalysed by aspartate aminotransferase: NF38_07895.
  L-Aspartate => L-Asparagine. ATP + L-Aspartate + Ammonia <=> AMP + Diphosphate + L-Asparagine (R00483, EC 6.3.1.1). Catalysed by aspartate--ammonia ligase: NF38_02260.
  L-Aspartate => Fumarate. L-Aspartate <=> Fumarate + Ammonia (R00490, EC 4.3.1.1). Catalysed by aspartate ammonia-lyase: aspA (NF38_02405).
  L-Aspartate => N6-(1,2-Dicarboxyethyl)-AMP. GTP + IMP + L-Aspartate <=> GDP + Orthophosphate + N6-(1,2-Dicarboxyethyl)-AMP (R01135, EC 6.3.4.4). Catalysed by adenylosuccinate synthase: NF38_07985.
  N6-(1,2-Dicarboxyethyl)-AMP => Fumarate. N6-(1,2-Dicarboxyethyl)-AMP <=> Fumarate + AMP (R01083, EC 4.3.2.2). Catalysed by adenylosuccinate lyase: NF38_01955.
  L-Aspartate => N-(L-Arginino)succinate. ATP + L-Citrulline + L-Aspartate <=> AMP + Diphosphate + N-(L-Arginino)succinate (R01954, EC 6.3.4.5). Catalysed by argininosuccinate synthase: NF38_05600.
  N-(L-Arginino)succinate => Fumarate. N-(L-Arginino)succinate <=> Fumarate + L-Arginine (R01086, EC 4.3.2.1). Catalysed by argininosuccinate lyase: NF38_00885.
